Glycine and Serine Metabolism in an organism or community that the file does not name
Subsystem of SRR9220139.asm1 (Gibbons-Lab/2021_microbiome_course_data), a genome-scale metabolic model of an organism or community that the file does not name. It holds 17 reactions and 30 genes.
The model file names no subsystems; reactions are grouped by the subsystem or pathway that their identifiers have in BiGG, VMH, KEGG or MetaCyc, so a group may be only a fragment of its pathway.

1. 4-hydroxy-L-threonine aldolase
   4-Hydroxy-L-threonine <-> Glycolaldehyde + Glycine  (cytosol)
   Genes: k141_140_5

2. Glycine hydroxymethyltransferase, reversible, EC 2.1.2.1
   L-Serine + 5,6,7,8-Tetrahydrofolate <-> Glycine + H2O + 5,10-Methylenetetrahydrofolate  (cytosol)
   Genes: k141_226_84 or k141_264_32
   Rhea 15481, 15482; KEGG R00945; MetaNetX MNXR100142

3. Glycine C-acetyltransferase, EC 2.3.1.29, 2.3.1.37
   Acetyl-CoA + Glycine <-> L-2-Amino-3-oxobutanoate + CoA  (cytosol)
   Genes: k141_95_16
   Rhea 20736, 20737; KEGG R00371; MetaNetX MNXR100313

4. (S)-alpha-hydroxyglutarate dehydrogenase, EC 1.1.1.272, 1.1.1.399
   (S)-2-Hydroxyglutarate + NAD+ <-> 2-Oxoglutarate + H+ + NADH  (cytosol)
   Genes: k141_124_14
   MetaNetX MNXR95630

5. D-serine dehydrogenase
   NADP+ + D-Serine <-> 2-Aminomalonate semialdehyde + H+ + NADPH  (cytosol)
   Genes: k141_108_36
   Rhea 30107, 30108; MetaNetX MNXR97797

6. L-serine dehydrogenase, EC 1.1.1.276
   NADP+ + L-Serine <-> 2-Aminomalonate semialdehyde + H+ + NADPH  (cytosol)
   Genes: k141_108_36
   Rhea 21596, 21597; KEGG R06126; MetaNetX MNXR101242

7. Glycerate kinase, EC 2.7.1.165, 2.7.1.31
   ATP + (R)-Glycerate -> D-Glycerate 2-phosphate + ADP + H+  (cytosol)
   Genes: k141_210_1 or k141_48_122 or k141_80_26
   Rhea 27377, 27378; KEGG R08572; MetaNetX MNXR100329

8. Homoserine dehydrogenase  NADH   irreversible, EC 1.1.1.3
   L-Aspartate 4-semialdehyde + H+ + NADH -> L-Homoserine + NAD+  (cytosol)
   Genes: k141_76_44
   Rhea 15757, 15758; KEGG R01773; MetaNetX MNXR100735

9. Phosphoglycerate dehydrogenase, EC 1.1.1.95
   3-Phospho-D-glycerate + NAD+ -> 3-Phosphohydroxypyruvate + H+ + NADH  (cytosol)
   Genes: k141_124_14 or k141_262_62 or k141_92_17 or (k141_118_9 and k141_124_14)
   Rhea 12641, 12642; KEGG R01513; MetaNetX MNXR102527

10. Phosphoserine transaminase, EC 2.6.1.52
   3-Phosphohydroxypyruvate + L-Glutamate -> 2-Oxoglutarate + O-Phospho-L-serine  (cytosol)
   Genes: k141_62_2
   Rhea 14329, 14330; KEGG R04173; MetaNetX MNXR103225

11. Phosphoserine phosphatase (L-serine), EC 3.1.3.3
   H2O + O-Phospho-L-serine -> Phosphate + L-Serine  (cytosol)
   Genes: k141_174_24 or k141_218_56
   Rhea 21208, 21209; KEGG R00582; MetaNetX MNXR103260

12. L-serine deaminase, EC 4.3.1.15, 4.3.1.17, 4.3.1.19
   L-Serine -> Ammonium + Pyruvate  (cytosol)
   Genes: k141_115_8 or k141_118_122 or k141_180_2 or k141_262_79 or k141_80_17 or k141_80_22 or (k141_118_122 and k141_262_79)
   Rhea 19169, 19170; KEGG R00220, R00223; MetaNetX MNXR104339

13. Phospho-L-serine phosphatase (periplasmic), EC 3.1.3.3
   H2O + O-Phospho-L-serine -> Phosphate + L-Serine  (periplasm)
   Genes: k141_204_35 or k141_54_17
   Rhea 21208, 21209; KEGG R00582; MetaNetX MNXR103260

14. Sarcosine oxidase, EC 1.5.3.1
   H2O + O2 + Sarcosine -> Formaldehyde + Glycine + Hydrogen peroxide  (cytosol)
   Genes: k141_201_21 or k141_226_87
   Rhea 13313, 13314; KEGG R00610; MetaNetX MNXR104272

15. D-serine deaminase, EC 4.3.1.18
   D-Serine -> Ammonium + Pyruvate  (cytosol)
   Genes: k141_118_122 or k141_135_10
   Rhea 13977, 13978; KEGG R00221; MetaNetX MNXR104338

16. S-2-hydroxyglutarate oxidase
   (S)-2-Hydroxyglutarate + O2 -> 2-Oxoglutarate + Hydrogen peroxide  (cytosol)
   Genes: k141_48_3

17. L-threonine dehydrogenase, EC 1.1.1.103
   NAD+ + L-Threonine -> L-2-Amino-3-oxobutanoate + H+ + NADH  (cytosol)
   Genes: k141_199_11 or k141_95_15
   Rhea 13161, 13162; KEGG R01465; MetaNetX MNXR103402

Genes: k141_140_5, k141_124_14, k141_108_36, k141_226_84, k141_264_32, k141_95_16, k141_210_1, k141_48_122, k141_80_26, k141_76_44, k141_262_62, k141_92_17, k141_118_9, k141_62_2, k141_174_24, k141_218_56, k141_204_35, k141_54_17, k141_201_21, k141_226_87, k141_118_122, k141_135_10, k141_115_8, k141_180_2, k141_262_79, k141_80_17, k141_80_22, k141_48_3, k141_199_11, k141_95_15